Bifidobacterium_SEED_model (itsamit/BovineGut): Purine metabolism
Organism: an organism or community that the file does not name
43 reactions and 31 genes.
The model file names no subsystems; reactions are grouped by the subsystem or pathway that their identifiers have in BiGG, VMH, KEGG or MetaCyc, so a group may be only a fragment of its pathway.

reaction | equation | compartment | EC | gene rule | PMID
rxn00062_c0: ATP phosphohydrolase (protein-secreting) | H2O + ATP → ADP + Phosphate + H+ | cytosol_0 | 3.6.1.15, 3.6.1.3, 3.6.1.5 | fig|6666666.1104739.peg.462 | -
rxn00097_c0: ATP:AMP phosphotransferase | ATP + AMP + H+ ⇌ 2 ADP | cytosol_0 | 2.7.4.3 | fig|6666666.1104739.peg.930 | -
rxn05234_c0: 2 Deoxyguanosine 5 triphosphate oxydized thioredoxin 2 oxidoreductase | GTP + trdrd → H2O + dGTP + trdox | cytosol_0 | 1.17.4.2 | fig|6666666.1104739.peg.1235 | -
rxn00927_c0: Adenosine ribohydrolase | H2O + Adenosine ⇌ D-Ribose + Adenine | cytosol_0 | 3.2.2.1, 3.2.2.7, 3.2.2.8 | fig|6666666.1104739.peg.650 or fig|6666666.1104739.peg.1461 | -
rxn01545_c0: Xanthosine ribohydrolase | H2O + Xanthosine ⇌ D-Ribose + XAN | cytosol_0 | 3.2.2.1, 3.2.2.8 | fig|6666666.1104739.peg.650 or fig|6666666.1104739.peg.1461 | -
rxn01299_c0: Inosine ribohydrolase | H2O + Inosine ⇌ D-Ribose + HYXN | cytosol_0 | 3.2.2.1, 3.2.2.2, 3.2.2.8 | fig|6666666.1104739.peg.650 or fig|6666666.1104739.peg.1461 | -
rxn01226_c0: Guanosine ribohydrolase | H2O + Guanosine ⇌ D-Ribose + Guanine | cytosol_0 | 3.2.2.1, 3.2.2.8 | fig|6666666.1104739.peg.650 or fig|6666666.1104739.peg.1461 | -
rxn00915_c0: GMP diphosphate 5 phospho alpha D ribosyltransferase | PRPP + Guanine → PPi + H+ + GMP | cytosol_0 | 2.4.2.22, 2.4.2.7, 2.4.2.8 | fig|6666666.1104739.peg.867 | -
rxn00239_c0: ATP GMP phosphotransferase | ATP + H+ + GMP ⇌ ADP + GDP | cytosol_0 | 2.7.4.8 | fig|6666666.1104739.peg.797 or fig|6666666.1104739.peg.797 | -
rxn00916_c0: Xanthosine-5'-phosphate:ammonia ligase (AMP-forming) | PPi + AMP + GMP + 3 H+ ⇌ ATP + XMP + NH3 | cytosol_0 | 6.3.4.1, 6.3.5.2 | unknown gene | -
rxn00834_c0: IMP:NAD+ oxidoreductase | H2O + NAD + IMP ⇌ NADH + H+ + XMP | cytosol_0 | 1.1.1.205 | fig|6666666.1104739.peg.675 | -
rxn01225_c0: Guanine aminohydrolase | H2O + H+ + Guanine → NH3 + XAN | cytosol_0 | 3.5.4.3 | fig|6666666.1104739.peg.1575 or fig|6666666.1104739.peg.1576 | -
rxn01544_c0: XMP:pyrophosphate phosphoribosyltransferase | PRPP + XAN → PPi + H+ + XMP | cytosol_0 | 2.4.2.22, 2.4.2.8 | fig|6666666.1104739.peg.867 or fig|6666666.1104739.peg.162 | -
rxn00836_c0: IMP diphosphate phospho D ribosyltransferase | PRPP + HYXN → PPi + H+ + IMP | cytosol_0 | 2.4.2.8 | fig|6666666.1104739.peg.867 | -
rxn00838_c0: IMP:L-aspartate ligase (GDP-forming) | L-Aspartate + IMP → Phosphate + GDP + 2 H+ + Adenylosuccinate | cytosol_0 | 6.3.4.4 | fig|6666666.1104739.peg.1804 | -
rxn00800_c0: N6 1 2 dicarboxyethylAMP AMP lyase fumarate forming | Adenylosuccinate ⇌ AMP + Fumarate | cytosol_0 | 4.3.2.2 | fig|6666666.1104739.peg.818 or fig|6666666.1104739.peg.818 | -
rxn03136_c0: 1 5 Phosphoribosyl 5 amino 4 N succinocarboxamide imidazole AMP lyase | SAICAR ⇌ H+ + Fumarate + AICAR | cytosol_0 | 4.3.2.2 | fig|6666666.1104739.peg.818 or fig|6666666.1104739.peg.818 | -
rxn03137_c0: 10 Formyltetrahydrofolate 5 phosphoribosyl 5 amino 4 imidazolecarboxamide formyltransferase | 10-Formyltetrahydrofolate + AICAR ⇌ Tetrahydrofolate + FAICAR | cytosol_0 | 2.1.2.3 | (fig|6666666.1104739.peg.292) and (fig|6666666.1104739.peg.292) | -
rxn00832_c0: IMP 1,2-hydrolase (decyclizing) | H2O + IMP ⇌ FAICAR | cytosol_0 | 2.1.2.3, 3.5.4.10 | (fig|6666666.1104739.peg.292) and (fig|6666666.1104739.peg.292) | -
rxn00831_c0: Inosine 5'-monophosphate phosphohydrolase | H2O + IMP ⇌ Phosphate + Inosine | cytosol_0 | 3.1.3.5, 3.1.3.99 | - | -
rxn00139_c0: AMP diphosphate phospho D ribosyltransferase | PRPP + Adenine → PPi + AMP + H+ | cytosol_0 | 2.4.2.7, 2.4.2.8 | fig|6666666.1104739.peg.288 | -
rxn00790_c0: 5 phosphoribosylamine diphosphate phospho alpha D ribosyltransferase glutamate amidating | H2O + L-Glutamine + PRPP → PPi + L-Glutamate + H+ + 5-Phosphoribosylamine | cytosol_0 | 2.4.2.14 | fig|6666666.1104739.peg.768 or fig|6666666.1104739.peg.488 | -
rxn02895_c0: 5-Phospho-D-ribosylamine:glycine ligase (ADP-forming) | ATP + Glycine + 5-Phosphoribosylamine → ADP + Phosphate + H+ + GAR | cytosol_0 | 6.3.4.13 | fig|6666666.1104739.peg.766 or fig|6666666.1104739.peg.595 | -
rxn01509_c0: ATP:(d)GMP phosphotransferase | ATP + H+ + dGMP ⇌ ADP + dGDP | cytosol_0 | 2.7.4.12, 2.7.4.8 | fig|6666666.1104739.peg.797 or fig|6666666.1104739.peg.797 | -
rxn00775_c0: ADPribose ribophosphohydrolase | H2O + ADPribose → AMP + 2 H+ + ribose-5-phosphate | cytosol_0 | 3.6.1.-, 3.6.1.13, 3.6.1.21 | fig|6666666.1104739.peg.1842 or fig|6666666.1104739.peg.150 | -
rxn00303_c0: ATP GTP 3 diphosphotransferase | ATP + GTP ⇌ AMP + 2 H+ + Guanosine 5'-triphosphate,3'-diphosphate | cytosol_0 | 2.7.6.5 | fig|6666666.1104739.peg.470 or fig|6666666.1104739.peg.506 | -
rxn02449_c0: Guanosine 3'-diphosphate 5'-triphosphate 5'-phosphohydrolase | H2O + Guanosine 5'-triphosphate,3'-diphosphate → Phosphate + H+ + Guanosine 3',5'-bis(diphosphate) | cytosol_0 | 3.6.1.11, 3.6.1.40 | - | -
rxn00242_c0: guanosine 3 5 bisdiphosphate 3 diphosphohydrolase | H2O + Guanosine 3',5'-bis(diphosphate) → PPi + GDP | cytosol_0 | 3.1.7.2 | fig|6666666.1104739.peg.470 | -
rxn00065_c0: ATP diphosphate lyase cyclizing 3 5 cyclic AMP forming | ATP → PPi + H+ + cAMP | cytosol_0 | 4.6.1.1 | fig|6666666.1104739.peg.1006 or fig|6666666.1104739.peg.1005 or fig|6666666.1104739.peg.1007 or fig|6666666.1104739.peg.1006 or fig|6666666.1104739.peg.1007 or fig|6666666.1104739.peg.1005 | -
rxn01127_c0: ATP dAMP phosphotransferase | ATP + H+ + dAMP ⇌ ADP + dADP | cytosol_0 | 2.7.4.11, 2.7.4.3 | fig|6666666.1104739.peg.930 | -
rxn03084_c0: 5 Phosphoribosylformylglycinamide L glutamine amido ligase ADP forming | H2O + ATP + L-Glutamine + N-Formyl-GAR → ADP + Phosphate + L-Glutamate + H+ + 5'-Phosphoribosylformylglycinamidine | cytosol_0 | 6.3.5.3 | unknown gene and (fig|6666666.1104739.peg.780) and (fig|6666666.1104739.peg.780) | -
rxn02937_c0: 2 Formamido N1 5 phosphoribosylacetamidine cyclo ligase ADP forming | ATP + 5'-Phosphoribosylformylglycinamidine ⇌ ADP + Phosphate + H+ + AIR | cytosol_0 | 6.3.3.1 | fig|6666666.1104739.peg.767 or fig|6666666.1104739.peg.767 | -
rxn05114_c0: 5-amino-1-(5-phospho-D-ribosyl)imidazole:carbon-dioxide ligase (ADP-forming) | ATP + H2CO3 + AIR → ADP + Phosphate + 2 H+ + 5-phosphoribosyl-5-carboxyaminoimidazole | cytosol_0 | 6.3.4.18 | - | -
rxn05115_c0: 5-carboxyamino-1-(5-phospho-D-ribosyl)imidazole carboxymutase | 5-phosphoribosyl-5-carboxyaminoimidazole + H+ ⇌ 5'-Phosphoribosyl-4-carboxy-5-aminoimidazole | cytosol_0 | 5.4.99.18 | - | -
rxn03147_c0: 1 5 Phosphoribosyl 5 amino 4 carboxyimidazole L aspartate ligase ADP forming | ATP + L-Aspartate + 5'-Phosphoribosyl-4-carboxy-5-aminoimidazole → ADP + Phosphate + H+ + SAICAR | cytosol_0 | 6.3.2.6 | fig|6666666.1104739.peg.781 or fig|6666666.1104739.peg.767 | -
rxn00134_c0: ATP:adenosine 5'-phosphotransferase | ATP + Adenosine ⇌ ADP + AMP + H+ | cytosol_0 | 2.7.1.20, 2.7.1.74 | fig|6666666.1104739.peg.143 | -
rxn04453_c0: 5-Hydroxyisourate amidohydrolase | H2O + 5-Hydroxyisourate → H+ + 5-Hydroxy-2-oxo-4-ureido-2,5-dihydro-1H-imidazole-5-carboxylate | cytosol_0 | 3.5.2.17 | fig|6666666.1104739.peg.243 | -
rxn04457_c0: rxn04457 | 5-Hydroxy-2-oxo-4-ureido-2,5-dihydro-1H-imidazole-5-carboxylate → CO2 + (R)-Allantoin | cytosol_0 | - | unknown gene | -
rxn01858_c0: Deoxyadenosine aminohydrolase | H2O + H+ + Deoxyadenosine → NH3 + Deoxyinosine | cytosol_0 | 3.5.4.4 | fig|6666666.1104739.peg.1576 | -
rxn01137_c0: Adenosine aminohydrolase | H2O + H+ + Adenosine → NH3 + Inosine | cytosol_0 | 3.5.4.4 | fig|6666666.1104739.peg.1576 | -
rxn05232_c0: 2 Deoxyadenosine 5 triphosphate oxydized thioredoxin 2 oxidoreductase | ATP + trdrd → H2O + dATP + trdox | cytosol_0 | 1.17.4.2 | fig|6666666.1104739.peg.1235 | -
rxn00237_c0: ATP GDP phosphotransferase | ATP + GDP ⇌ GTP + ADP | cytosol_0 | 2.7.4.6 | unknown gene | -
rxn00114_c0: ATP:carbamate phosphotransferase | ATP + CO2 + NH3 ⇌ ADP + 2 H+ + Carbamoylphosphate | cytosol_0 | 2.7.2.2 | - | -